One subsystem of Generic genome-scale metabolic model of Homo sapiens (vttresearch/Comp2GPR), a genome-scale metabolic model of Homo sapiens: 172 reactions and 56 genes (part 1 of 2).
The model file names no subsystems; reactions are grouped by the subsystem or pathway that their identifiers have in BiGG, VMH, KEGG or MetaCyc, so a group may be only a fragment of its pathway.

1. Butanoate:CoA ligase (AMP-forming), EC 6.2.1.2
   ATP + butyrate + CoA → AMP + butyryl-CoA + PPi  (cytosol)
   Genes: ACSM3 or ACSM2B or ACSM1 or ACSM5 or ACSM2A or ACSM4

2. medium-chain acyl-CoA ligase (valeric acid), EC 6.2.1.2
   ATP + CoA + valeric acid → AMP + pentanoyl-CoA + PPi  (cytosol)
   Genes: ACSM3 or ACSM2B or ACSM1 or ACSM5 or ACSM2A or ACSM4

3. medium-chain acyl-CoA ligase (hexanoic acid), EC 6.2.1.2
   ATP + CoA + hexanoic acid → AMP + hexanoyl-CoA + PPi  (cytosol)
   Genes: ACSM3 or ACSM2B or ACSM1 or ACSM5 or ACSM2A or ACSM4

4. medium-chain acyl-CoA ligase (heptylic acid), EC 6.2.1.2
   ATP + CoA + heptylic acid → AMP + heptanoyl-CoA + PPi  (cytosol)
   Genes: ACSM3 or ACSM2B or ACSM1 or ACSM5 or ACSM2A or ACSM4

5. medium-chain acyl-CoA ligase (nonanoic acid), EC 6.2.1.2
   ATP + CoA + nonanoic acid → AMP + nonanoyl-CoA + PPi  (cytosol)
   Genes: ACSM3 or ACSM2B or ACSM1 or ACSM5 or ACSM2A or ACSM4

6. medium-chain acyl-CoA ligase (decanoic acid), EC 6.2.1.2
   ATP + CoA + decanoic acid → AMP + decanoyl-CoA + PPi  (cytosol)
   Genes: ACSM3 or ACSM2B or ACSM1 or ACSM5 or ACSM2A or ACSM4

7. medium-chain acyl-CoA ligase (undecylic acid), EC 6.2.1.2
   ATP + CoA + undecylic acid → AMP + PPi + undecanoyl-CoA  (cytosol)
   Genes: ACSM3 or ACSM2B or ACSM1 or ACSM5 or ACSM2A or ACSM4

8. long-chain-fatty-acid-CoA ligase (tridecylic acid), EC 6.2.1.3
   ATP + CoA + tridecylic acid → AMP + PPi + tridecanoyl-CoA  (cytosol)
   Genes: ACSL4 or ACSBG1 or ACSL3 or ACSBG2 or SLC27A2 or ACSL1 or ACSL6 or ACSL5

9. long-chain-fatty-acid-CoA ligase ((9E)-tetradecenoic acid), EC 6.2.1.3
   (9E)-tetradecenoic acid + ATP + CoA → (9E)-tetradecenoyl-CoA + AMP + PPi  (cytosol)
   Genes: ACSL4 or ACSBG1 or ACSL3 or ACSBG2 or SLC27A2 or ACSL1 or ACSL6 or ACSL5

10. long-chain-fatty-acid-CoA ligase (physeteric acid), EC 6.2.1.3
   ATP + CoA + physeteric acid → 5-tetradecenoyl-CoA + AMP + PPi  (cytosol)
   Genes: ACSL4 or ACSBG1 or ACSL3 or ACSBG2 or SLC27A2 or ACSL1 or ACSL6 or ACSL5

11. long-chain-fatty-acid-CoA ligase (7-palmitoleic acid), EC 6.2.1.3
   7-palmitoleic acid + ATP + CoA → 7-hexadecenoyl-CoA + AMP + PPi  (cytosol)
   Genes: ACSL4 or ACSBG1 or ACSL3 or ACSBG2 or SLC27A2 or ACSL1 or ACSL6 or ACSL5

12. long-chain-fatty-acid-CoA ligase (9-heptadecylenic acid), EC 6.2.1.3
   9-heptadecylenic acid + ATP + CoA → 9-heptadecenoyl-CoA + AMP + PPi  (cytosol)
   Genes: ACSL4 or ACSBG1 or ACSL3 or ACSBG2 or SLC27A2 or ACSL1 or ACSL6 or ACSL5

13. long-chain-fatty-acid-CoA ligase (stearate), EC 6.2.1.3
   ATP + CoA + stearate → AMP + PPi + stearoyl-CoA  (cytosol)
   Genes: ACSL4 or ACSBG1 or ACSL3 or SLC27A2 or ACSL1 or ACSL6 or ACSL5
   Evidence: PMID 8584017

14. very-long-chain 3-oxoacyl-CoA synthase (malonyl-CoA), EC 2.3.1.199
   H+ + malonyl-CoA + stearoyl-CoA → 3-oxoeicosanoyl-CoA + CO2 + CoA  (cytosol)
   Genes: ELOVL5 or ELOVL1 or ELOVL4 or ELOVL3 or ELOVL7 or ELOVL6 or ELOVL2
   Evidence: PMID 10479480

15. hydroxysteroid 17-beta dehydrogenase (3-oxoeicosanoyl-CoA), EC 1.1.1.330
   3-oxoeicosanoyl-CoA + H+ + NADPH → 3-hydroxyeicosanoyl-CoA + NADP+  (cytosol)
   Genes: HSD17B12
   Evidence: PMID 10479480

16. very-long-chain (3R)-3-hydroxyacyl-CoA dehydratase (3-hydroxyeicosanoyl-CoA), EC 4.2.1.134
   3-hydroxyeicosanoyl-CoA → (2E)-eicosenoyl-CoA + H2O  (cytosol)
   Genes: HACD3 or HIGD2A or HACD1 or HACD4 or HACD2
   Evidence: PMID 10479480

17. very-long-chain enoyl-CoA reductase ((2E)-eicosenoyl-CoA), EC 1.3.1.93
   (2E)-eicosenoyl-CoA + H+ + NADPH → eicosanoyl-CoA + NADP+  (cytosol)
   Genes: TECR or TECRL
   Evidence: PMID 10479480

18. Eicosanoyl-CoA hydrolase, EC 3.1.2.2
   eicosanoyl-CoA + H2O → CoA + eicosanoate + H+  (cytosol)
   Genes: ACOT1 or BAAT or ACOT6
   Evidence: PMID 10092594, 9153233, 16103133, 16940157, 16103133, 16940157, 10578051, 16103133, 16940157, 16103133, 16940157, 16103133, 16940157, 16940157

19. very-long-chain 3-oxoacyl-CoA synthase (eicosanoyl-CoA), EC 2.3.1.199
   eicosanoyl-CoA + H+ + malonyl-CoA → 3-oxodocosanoyl-CoA + CO2 + CoA  (cytosol)
   Genes: ELOVL5 or ELOVL1 or ELOVL4 or ELOVL3 or ELOVL7 or ELOVL6 or ELOVL2
   Evidence: PMID 10479480, 19826053

20. hydroxysteroid 17-beta dehydrogenase (3-oxodocosanoyl-CoA), EC 1.1.1.330
   3-oxodocosanoyl-CoA + H+ + NADPH → 3-hydroxydocosanoyl-CoA + NADP+  (cytosol)
   Genes: HSD17B12
   Evidence: PMID 10479480

21. very-long-chain (3R)-3-hydroxyacyl-CoA dehydratase (3-hydroxydocosanoyl-CoA), EC 4.2.1.134
   3-hydroxydocosanoyl-CoA → (2E)-docosenoyl-CoA + H2O  (cytosol)
   Genes: HACD3 or HIGD2A or HACD1 or HACD4 or HACD2
   Evidence: PMID 10479480

22. very-long-chain enoyl-CoA reductase ((2E)-docosenoyl-CoA), EC 1.3.1.93
   (2E)-docosenoyl-CoA + H+ + NADPH → docosanoyl-CoA + NADP+  (cytosol)
   Genes: TECR or TECRL
   Evidence: PMID 10479480

23. Docosanoyl-CoA hydrolase, EC 3.1.2.2
   docosanoyl-CoA + H2O → behenic acid + CoA + H+  (cytosol)
   Genes: BAAT or ACOT6
   Evidence: PMID 10092594, 9153233, 16103133, 16940157, 16103133, 16940157, 10578051, 16103133, 16940157, 16103133, 16940157, 16103133, 16940157, 16940157

24. very-long-chain 3-oxoacyl-CoA synthase (docosanoyl-CoA), EC 2.3.1.199
   docosanoyl-CoA + H+ + malonyl-CoA → 3-oxotetracosanoyl-CoA + CO2 + CoA  (cytosol)
   Genes: ELOVL5 or ELOVL1 or ELOVL4 or ELOVL3 or ELOVL7 or ELOVL6 or ELOVL2
   Evidence: PMID 10479480

25. hydroxysteroid 17-beta dehydrogenase (3-oxotetracosanoyl-CoA), EC 1.1.1.330
   3-oxotetracosanoyl-CoA + H+ + NADPH → 3-hydroxytetracosanoyl-CoA + NADP+  (cytosol)
   Genes: HSD17B12
   Evidence: PMID 10479480

26. very-long-chain (3R)-3-hydroxyacyl-CoA dehydratase (3-hydroxytetracosanoyl-CoA), EC 4.2.1.134
   3-hydroxytetracosanoyl-CoA → (2E)-tetracosenoyl-CoA + H2O  (cytosol)
   Genes: HACD3 or HIGD2A or HACD1 or HACD4 or HACD2
   Evidence: PMID 10479480

27. very-long-chain enoyl-CoA reductase ((2E)-tetracosenoyl-CoA), EC 1.3.1.93
   (2E)-tetracosenoyl-CoA + H+ + NADPH → NADP+ + tetracosanoyl-CoA  (cytosol)
   Genes: TECR or TECRL
   Evidence: PMID 10479480

28. Tetracosenoyl-CoA hydrolase, EC 3.1.2.2
   H2O + tetracosanoyl-CoA → CoA + H+ + lignocerate  (cytosol)
   Genes: BAAT or THEM4
   Evidence: PMID 10092594, 9153233, 16103133, 16940157, 16103133, 16940157, 10578051, 16103133, 16940157, 16103133, 16940157, 16103133, 16940157, 16940157

29. long-chain-fatty-acid-CoA ligase (lignocerate), EC 6.2.1.3
   ATP + CoA + lignocerate → AMP + PPi + tetracosanoyl-CoA  (cytosol)
   Genes: ACSL4 or ACSBG1 or ACSL3 or ACSBG2 or SLC27A2 or ACSL1 or ACSL6 or ACSL5

30. very-long-chain 3-oxoacyl-CoA synthase (malonyl-CoA), EC 2.3.1.199
   H+ + malonyl-CoA + tetracosanoyl-CoA → 3-oxohexacosanoyl-CoA + CO2 + CoA  (cytosol)
   Genes: ELOVL5 or ELOVL1 or ELOVL4 or ELOVL3 or ELOVL7 or ELOVL6 or ELOVL2
   Evidence: PMID 18728184, 16036915

31. stearoyl-CoA 9-desaturase (stearoyl-CoA), EC 1.14.19.1
   H+ + NADPH + O2 + stearoyl-CoA → (13Z)-octadecenoyl-CoA + 2 H2O + NADP+  (cytosol)
   Genes: SCD or SCD5

32. stearoyl-CoA 9-desaturase (stearoyl-CoA), EC 1.14.19.1
   H+ + NADPH + O2 + stearoyl-CoA → cis-vaccenoyl-CoA + 2 H2O + NADP+  (cytosol)
   Genes: SCD or SCD5

33. stearoyl-CoA 9-desaturase (stearoyl-CoA), EC 1.14.19.1
   H+ + NADPH + O2 + stearoyl-CoA → (7Z)-octadecenoyl-CoA + 2 H2O + NADP+  (cytosol)
   Genes: SCD or SCD5

34. very-long-chain 3-oxoacyl-CoA synthase ((7Z)-octadecenoyl-CoA), EC 2.3.1.199
   (7Z)-octadecenoyl-CoA + H+ + malonyl-CoA → 3-oxo-9-cis-eicosenoyl-CoA + CO2 + CoA  (cytosol)
   Genes: ELOVL5 or ELOVL1 or ELOVL4 or ELOVL3 or ELOVL7 or ELOVL6 or ELOVL2
   Evidence: PMID 10970790

35. hydroxysteroid 17-beta dehydrogenase (3-oxo-9-cis-eicosenoyl-CoA), EC 1.1.1.330
   3-oxo-9-cis-eicosenoyl-CoA + H+ + NADPH → 3(S)-hydroxy-9-cis-eicosenoyl-CoA + NADP+  (cytosol)
   Genes: HSD17B12
   Evidence: PMID 10970790

36. long-chain-fatty-acid-CoA ligase ((13Z)-octadecenoic acid), EC 6.2.1.3
   (13Z)-octadecenoic acid + ATP + CoA → (13Z)-octadecenoyl-CoA + AMP + PPi  (cytosol)
   Genes: ACSL4 or ACSBG1 or ACSL3 or ACSBG2 or SLC27A2 or ACSL1 or ACSL6 or ACSL5

37. long-chain-fatty-acid-CoA ligase (nonadecylic acid), EC 6.2.1.3
   ATP + CoA + nonadecylic acid → AMP + nonadecanoyl-CoA + PPi  (cytosol)
   Genes: ACSL4 or ACSBG1 or ACSL3 or ACSBG2 or SLC27A2 or ACSL1 or ACSL6 or ACSL5

38. very-long-chain 3-oxoacyl-CoA synthase (malonyl-CoA), EC 2.3.1.199
   H+ + malonyl-CoA + nonadecanoyl-CoA → 3-oxoheneicosanoyl-CoA + CO2 + CoA  (cytosol)
   Genes: ELOVL5 or ELOVL1 or ELOVL4 or ELOVL3 or ELOVL7 or ELOVL6 or ELOVL2
   Evidence: PMID 10479480

39. hydroxysteroid 17-beta dehydrogenase (3-oxoheneicosanoyl-CoA), EC 1.1.1.330
   3-oxoheneicosanoyl-CoA + H+ + NADPH → 3-hydroxyheneicosanoyl-CoA + NADP+  (cytosol)
   Genes: HSD17B12
   Evidence: PMID 10479480

40. very-long-chain (3R)-3-hydroxyacyl-CoA dehydratase (3-hydroxyheneicosanoyl-CoA), EC 4.2.1.134
   3-hydroxyheneicosanoyl-CoA → (2E)-heneicosenoyl-CoA + H2O  (cytosol)
   Genes: HACD3 or HIGD2A or HACD1 or HACD4 or HACD2
   Evidence: PMID 10479480

41. very-long-chain enoyl-CoA reductase ((2E)-heneicosenoyl-CoA), EC 1.3.1.93
   (2E)-heneicosenoyl-CoA + H+ + NADPH → heneicosanoyl-CoA + NADP+  (cytosol)
   Genes: TECR or TECRL
   Evidence: PMID 10479480

42. very-long-chain 3-oxoacyl-CoA synthase (heneicosanoyl-CoA), EC 2.3.1.199
   H+ + heneicosanoyl-CoA + malonyl-CoA → 3-oxotricosanoyl-CoA + CO2 + CoA  (cytosol)
   Genes: ELOVL5 or ELOVL1 or ELOVL4 or ELOVL3 or ELOVL7 or ELOVL6 or ELOVL2
   Evidence: PMID 10479480

43. long-chain-fatty-acid-CoA ligase ((13Z)-eicosenoic acid), EC 6.2.1.3
   (13Z)-eicosenoic acid + ATP + CoA → (13Z)-eicosenoyl-CoA + AMP + PPi  (cytosol)
   Genes: ACSL4 or ACSBG1 or ACSL3 or ACSBG2 or SLC27A2 or ACSL1 or ACSL6 or ACSL5

44. long-chain-fatty-acid-CoA ligase (9-eicosenoic acid), EC 6.2.1.3
   9-eicosenoic acid + ATP + CoA → 9-eicosenoyl-CoA + AMP + PPi  (cytosol)
   Genes: ACSL4 or ACSBG1 or ACSL3 or ACSBG2 or SLC27A2 or ACSL1 or ACSL6 or ACSL5

45. long-chain-fatty-acid-CoA ligase (8,11-eicosadienoic acid), EC 6.2.1.3
   8,11-eicosadienoic acid + ATP + CoA → (8Z,11Z)-eicosadienoyl-CoA + AMP + PPi  (cytosol)
   Genes: ACSL4 or ACSBG1 or ACSL3 or ACSBG2 or SLC27A2 or ACSL1 or ACSL6 or ACSL5

46. long-chain-fatty-acid-CoA ligase (heneicosanoic acid), EC 6.2.1.3
   ATP + CoA + heneicosanoic acid → AMP + heneicosanoyl-CoA + PPi  (cytosol)
   Genes: ACSL4 or ACSBG1 or ACSL3 or ACSBG2 or SLC27A2 or ACSL1 or ACSL6 or ACSL5

47. long-chain-fatty-acid-CoA ligase (cis-cetoleic acid), EC 6.2.1.3
   ATP + cis-cetoleic acid + CoA → (11Z)-docosenoyl-CoA + AMP + PPi  (cytosol)
   Genes: ACSL4 or ACSBG1 or ACSL3 or ACSBG2 or SLC27A2 or ACSL1 or ACSL6 or ACSL5

48. long-chain-fatty-acid-CoA ligase (tricosanoic acid), EC 6.2.1.3
   ATP + CoA + tricosanoic acid → AMP + PPi + tricosanoyl-CoA  (cytosol)
   Genes: ACSL4 or ACSBG1 or ACSL3 or ACSBG2 or SLC27A2 or ACSL1 or ACSL6 or ACSL5

49. long-chain-fatty-acid-CoA ligase (cerotic acid), EC 6.2.1.3
   ATP + cerotic acid + CoA → AMP + hexacosanoyl-CoA + PPi  (cytosol)
   Genes: ACSL4 or ACSBG1 or ACSL3 or ACSBG2 or SLC27A2 or ACSL1 or ACSL6 or ACSL5

50. long-chain-fatty-acid-CoA ligase (ximenic acid), EC 6.2.1.3
   ATP + CoA + ximenic acid → AMP + hexacosenoyl-CoA + PPi  (cytosol)
   Genes: ACSL4 or ACSBG1 or ACSL3 or ACSBG2 or SLC27A2 or ACSL1 or ACSL6 or ACSL5

51. long-chain-fatty-acid-CoA ligase (stearidonic acid), EC 6.2.1.3
   ATP + CoA + stearidonic acid → (6Z,9Z,12Z,15Z)-octadecatetraenoyl-CoA + AMP + PPi  (cytosol)
   Genes: ACSL4 or ACSBG1 or ACSL3 or ACSBG2 or SLC27A2 or ACSL1 or ACSL6 or ACSL5

52. long-chain-fatty-acid-CoA ligase (omega-3-arachidonic acid), EC 6.2.1.3
   ATP + CoA + omega-3-arachidonic acid → (8Z,11Z,14Z,17Z)-eicosatetraenoyl-CoA + AMP + PPi  (cytosol)
   Genes: ACSL4 or ACSBG1 or ACSL3 or ACSBG2 or SLC27A2 or ACSL1 or ACSL6 or ACSL5

53. fatty acid desaturase ((8Z,11Z,14Z,17Z)-eicosatetraenoyl-CoA), EC 1.14.19.-
   (8Z,11Z,14Z,17Z)-eicosatetraenoyl-CoA + H+ + NADPH + O2 → (5Z,8Z,11Z,14Z,17Z)-eicosapentaenoyl-CoA + 2 H2O + NADP+  (cytosol)
   Genes: FADS2 or FADS1 or FADS3

54. long-chain-fatty-acid-CoA ligase ((9Z,12Z,15Z,18Z,21Z)-TPA), EC 6.2.1.3
   (9Z,12Z,15Z,18Z,21Z)-TPA + ATP + CoA → (9Z,12Z,15Z,18Z,21Z)-tetracosapentaenoyl-CoA + AMP + PPi  (cytosol)
   Genes: ACSL4 or ACSBG1 or ACSL3 or ACSBG2 or SLC27A2 or ACSL1 or ACSL6 or ACSL5

55. long-chain-fatty-acid-CoA ligase ((11Z,14Z,17Z)-eicosatrienoic acid), EC 6.2.1.3
   (11Z,14Z,17Z)-eicosatrienoic acid + ATP + CoA → (11Z,14Z,17Z)-eicosatrienoyl-CoA + AMP + PPi  (cytosol)
   Genes: ACSL4 or ACSBG1 or ACSL3 or ACSBG2 or SLC27A2 or ACSL1 or ACSL6 or ACSL5

56. long-chain-fatty-acid-CoA ligase (13,16,19-docosatrienoic acid), EC 6.2.1.3
   13,16,19-docosatrienoic acid + ATP + CoA → 13,16,19-docosatrienoyl-CoA + AMP + PPi  (cytosol)
   Genes: ACSL4 or ACSBG1 or ACSL3 or ACSBG2 or SLC27A2 or ACSL1 or ACSL6 or ACSL5

57. long-chain-fatty-acid-CoA ligase (10,13,16,19-docosatetraenoic acid), EC 6.2.1.3
   10,13,16,19-docosatetraenoic acid + ATP + CoA → 10,13,16,19-docosatetraenoyl-CoA + AMP + PPi  (cytosol)
   Genes: ACSL4 or ACSBG1 or ACSL3 or ACSBG2 or SLC27A2 or ACSL1 or ACSL6 or ACSL5

58. long-chain-fatty-acid-CoA ligase (12,15,18,21-tetracosatetraenoic acid), EC 6.2.1.3
   12,15,18,21-tetracosatetraenoic acid + ATP + CoA → 12,15,18,21-tetracosatetraenoyl-CoA + AMP + PPi  (cytosol)
   Genes: ACSL4 or ACSBG1 or ACSL3 or ACSBG2 or SLC27A2 or ACSL1 or ACSL6 or ACSL5

59. long-chain-fatty-acid-CoA ligase ((11Z,14Z)-eicosadienoic acid), EC 6.2.1.3
   (11Z,14Z)-eicosadienoic acid + ATP + CoA → (11Z,14Z)-eicosadienoyl-CoA + AMP + PPi  (cytosol)
   Genes: ACSL4 or ACSBG1 or ACSL3 or ACSBG2 or SLC27A2 or ACSL1 or ACSL6 or ACSL5

60. very-long-chain 3-oxoacyl-CoA synthase ((11Z,14Z)-eicosadienoyl-CoA), EC 2.3.1.199
   (11Z,14Z)-eicosadienoyl-CoA + H+ + malonyl-CoA → 3-oxodocasa-cis,cis-13,16-dienoyl-CoA + CO2 + CoA  (cytosol)
   Genes: ELOVL5 or ELOVL1 or ELOVL4 or ELOVL3 or ELOVL7 or ELOVL6 or ELOVL2
   Evidence: PMID 10970790, 10970790

61. long-chain-fatty-acid-CoA ligase ((13Z,16Z)-docosadienoic acid), EC 6.2.1.3
   (13Z,16Z)-docosadienoic acid + ATP + CoA → (13Z,16Z)-docosadienoyl-CoA + AMP + PPi  (cytosol)
   Genes: ACSL4 or ACSBG1 or ACSL3 or ACSBG2 or SLC27A2 or ACSL1 or ACSL6 or ACSL5

62. 3-hydroxyoctadecanoyl-CoA:NADP+ oxidoreductase, EC 1.1.1.330
   3-oxooctadecanoyl-CoA + H+ + NADPH → 3-hydroxyoctadecanoyl-CoA + NADP+  (cytosol)
   Genes: HSD17B12
   Evidence: PMID 10479480, 12482854

63. very-long-chain (3R)-3-hydroxyacyl-CoA dehydratase (3-hydroxyoctadecanoyl-CoA), EC 4.2.1.134
   3-hydroxyoctadecanoyl-CoA → (2E)-octadecenoyl-CoA + H2O  (cytosol)
   Genes: HACD3 or HIGD2A or HACD1 or HACD4 or HACD2
   Evidence: PMID 16564093, 4379659

64. octadecanoyl-CoA:NADP+ trans-2-oxidoreductase, EC 1.3.1.93
   (2E)-octadecenoyl-CoA + H+ + NADPH → NADP+ + stearoyl-CoA  (cytosol)
   Genes: TECR or TECRL
   Evidence: PMID 12482854, 10479480

65. very-long-chain enoyl-CoA reductase ((2E)-hexacosenoyl-CoA), EC 1.3.1.93
   (2E)-hexacosenoyl-CoA + H+ + NADPH → hexacosanoyl-CoA + NADP+  (cytosol)
   Genes: TECR or TECRL

66. very-long-chain 3-oxoacyl-CoA synthase (heptadecanoyl-CoA), EC 2.3.1.199
   H+ + heptadecanoyl-CoA + malonyl-CoA → 3-oxononadecanoyl-CoA + CO2 + CoA  (cytosol)
   Genes: ELOVL5 or ELOVL1 or ELOVL4 or ELOVL3 or ELOVL7 or ELOVL6 or ELOVL2
   Evidence: PMID 10479480

67. hydroxysteroid 17-beta dehydrogenase (3-oxononadecanoyl-CoA), EC 1.1.1.330
   3-oxononadecanoyl-CoA + H+ + NADPH → 3-hydroxynonadecanoyl-CoA + NADP+  (cytosol)
   Genes: HSD17B12
   Evidence: PMID 10479480

68. trans-2,3-enoyl-CoA reductase ((2E)-tricosenoyl-CoA), EC 1.3.1.93
   (2E)-tricosenoyl-CoA + H+ + NADPH → NADP+ + tricosanoyl-CoA  (cytosol)
   Genes: TECR
   Evidence: PMID 10479480

69. stearoyl-CoA 9-desaturase (myristoyl-CoA), EC 1.14.19.1
   H+ + myristoyl-CoA + NADPH + O2 → (9E)-tetradecenoyl-CoA + 2 H2O + NADP+  (cytosol)
   Genes: SCD or SCD5

70. stearoyl-CoA 9-desaturase (myristoyl-CoA), EC 1.14.19.1
   H+ + myristoyl-CoA + NADPH + O2 → 5-tetradecenoyl-CoA + 2 H2O + NADP+  (cytosol)
   Genes: SCD or SCD5

71. stearoyl-CoA 9-desaturase (palmitoyl-CoA), EC 1.14.19.1
   H+ + NADPH + O2 + palmitoyl-CoA → 7-hexadecenoyl-CoA + 2 H2O + NADP+  (cytosol)
   Genes: SCD or SCD5

72. stearoyl-CoA 9-desaturase (heptadecanoyl-CoA), EC 1.14.19.1
   H+ + heptadecanoyl-CoA + NADPH + O2 → 9-heptadecenoyl-CoA + 2 H2O + NADP+  (cytosol)
   Genes: SCD or SCD5

73. very-long-chain enoyl-CoA reductase (trans,cis-2,13-eicosadienoyl-CoA), EC 1.3.1.93
   H+ + NADPH + trans,cis-2,13-eicosadienoyl-CoA → (13Z)-eicosenoyl-CoA + NADP+  (cytosol)
   Genes: TECR or TECRL
   Evidence: PMID 10970790

74. hydroxysteroid 17-beta dehydrogenase (3-oxo-11cis-docosenoyl-CoA), EC 1.1.1.330
   3-oxo-11cis-docosenoyl-CoA + H+ + NADPH → 3(S)-hydroxy-11-cis-docosenoyl-CoA + NADP+  (cytosol)
   Genes: HSD17B12
   Evidence: PMID 10970790

75. very-long-chain (3R)-3-hydroxyacyl-CoA dehydratase, EC 4.2.1.134
   3(S)-hydroxy-11-cis-docosenoyl-CoA → H2O + trans,cis-2,11-docosadienoyl-CoA  (cytosol)
   Genes: HACD3 or HIGD2A or HACD1 or HACD4 or HACD2
   Evidence: PMID 10970790

76. very-long-chain enoyl-CoA reductase (trans,cis-2,11-docosadienoyl-CoA), EC 1.3.1.93
   H+ + NADPH + trans,cis-2,11-docosadienoyl-CoA → (11Z)-docosenoyl-CoA + NADP+  (cytosol)
   Genes: TECR or TECRL
   Evidence: PMID 10970790

77. linoleoyl-CoA,ferrocytochrome b5:oxygen oxidoreductase (6,7 cis-dehydrogenating), EC 1.14.19.3
   H+ + linoleoyl-CoA + NADPH + O2 → gamma-linolenoyl-CoA + 2 H2O + NADP+  (cytosol)
   Genes: FADS2 or FADS1 or FADS3

78. fatty acid desaturase (dihomo-gamma-linolenoyl-CoA), EC 1.14.19.-
   dihomo-gamma-linolenoyl-CoA + H+ + NADPH + O2 → arachidonyl-CoA + 2 H2O + NADP+  (cytosol)
   Genes: FADS2 or FADS1 or FADS3

79. (2E,7Z,10Z,13Z,16Z)-docosapentaenoyl-CoA reduction
   (2E,7Z,10Z,13Z,16Z)-docosapentaenoyl-CoA + H+ + NADPH → (7Z,10Z,13Z,16Z)-docosatetraenoyl-CoA + NADP+  (cytosol)

80. (7Z,10Z,13Z,16Z)-docosatetraenoyl-CoA hydroxylation
   (7Z,10Z,13Z,16Z)-docosatetraenoyl-CoA + H+ + NADPH + O2 → (4Z,7Z,10Z,13Z,16Z)-docosapentaenoyl-CoA + 2 H2O + NADP+  (cytosol)

81. (9Z,12Z,15Z,18Z)-tetracosatetraenoyl-CoA hydroxylation
   (9Z,12Z,15Z,18Z)-tetracosatetraenoyl-CoA + H+ + NADPH + O2 → (6Z,9Z,12Z,15Z,18Z)-tetracosapentaenoyl-CoA + 2 H2O + NADP+  (cytosol)

82. very-long-chain enoyl-CoA reductase (trans,cis,cis-2,13,16-docasatrienoyl-CoA), EC 1.3.1.93
   H+ + NADPH + trans,cis,cis-2,13,16-docasatrienoyl-CoA → (13Z,16Z)-docosadienoyl-CoA + NADP+  (cytosol)
   Genes: TECR or TECRL
   Evidence: PMID 10970790, 10970790

83. fatty acid desaturase (linolenoyl-CoA), EC 1.14.19.-
   H+ + linolenoyl-CoA + NADPH + O2 → (6Z,9Z,12Z,15Z)-octadecatetraenoyl-CoA + 2 H2O + NADP+  (cytosol)
   Genes: FADS2 or FADS1 or FADS3

84. palmitoyl-CoA hydrolase, EC 3.1.2.2
   H2O + stearoyl-CoA ⇌ CoA + H+ + stearate  (mitochondria)
   Genes: ACOT7 or ACOT2 or THEM5
   Evidence: PMID 10092594, 10578051, 16103133, 16940157, 9153233

85. lysyl oxidase like (eicosanoyl-CoA), EC 1.4.3.13
   eicosanoyl-CoA + H+ + malonyl-CoA → 3-oxodocosanoyl-CoA + CO2 + CoA  (extracellular)
   Genes: LOXL2
   Evidence: PMID 10479480

Subsystem: Fatty acid synthesis